One subsystem of blankName (saracardoso/Metabolic_Models), a genome-scale metabolic model of Homo sapiens: 230 reactions and 97 genes (part 1 of 2).

- cholesterol + H+ + NADPH + O2 → 7alpha-hydroxycholesterol + H2O + NADP+ in the endoplasmic reticulum. MAR01581 (EC 1.14.13.17), encoded by CYP7A1. PMID 1591235, 2106520, 7288293. KEGG R01463; MetaNetX MNXR107010, MNXR124730. Closed in the default model.
- 7alpha-hydroxycholesterol + NAD+ → 7alpha-hydroxycholest-4-en-3-one + H+ + NADH in the endoplasmic reticulum. MAR01584 (EC 1.1.1.181), encoded by HSD3B7. Rhea 11897, 11896; KEGG R04263. Closed in the default model.
- 7alpha-hydroxycholest-4-en-3-one + H+ + NADPH + O2 → 7alpha,12alpha-dihydroxycholest-4-en-3-one + H2O + NADP+ in the endoplasmic reticulum. MAR01589 (EC 1.14.13.95), encoded by CYP8B1. PMID 1591235, 6806291. Rhea 10505, 10504; KEGG R04826; MetaNetX MNXR102297, MNXR109144. Closed in the default model.
- 7alpha-hydroxycholest-4-en-3-one + H+ + NADH + O2 → 7alpha,12alpha-dihydroxycholest-4-en-3-one + H2O + NAD+ in the endoplasmic reticulum. MAR01590 (EC 1.14.13.95), encoded by CYP8B1.
- 7alpha-hydroxycholesterol + NADP+ → 7alpha-hydroxycholest-4-en-3-one + H+ + NADPH in the endoplasmic reticulum. MAR01585 (EC 1.1.1.181), encoded by HSD3B7. PMID 12679481. KEGG R04264; MetaNetX MNXR105366, MNXR108768. Closed in the default model.
- 7alpha,12alpha-dihydroxycholest-4-en-3-one + H+ + NADPH → 7alpha,12alpha-dihydroxy-5beta-cholestan-3-one + NADP+ in the cytosol. MAR01595 (EC 1.3.1.3, 1.3.99.6), encoded by AKR1D1. PMID 7508385. Rhea 46633, 46632; KEGG R04817; MetaNetX MNXR109138, MNXR124224.
- 7alpha,12alpha-dihydroxy-5beta-cholestan-3-one + H+ + NADH → 5beta-cholestan-3alpha,7alpha,12alpha-triol + NAD+ in the cytosol. MAR01598 (EC 1.1.1.50), encoded by AKR1C4. PMID 1591235, 3459552. KEGG R04824; MetaNetX MNXR109142, MNXR95669. Closed in the default model.
- 5beta-cholestan-3alpha,7alpha,12alpha-triol + H+ + NADPH + O2 → 5beta-cholestane-3alpha,7alpha,12alpha,26-tetrol + H2O + NADP+ in the cytosol. MAR01604 (EC 1.14.13.15), encoded by CYP27A1. PMID 1591235, 271969, 4026854, 7077149. KEGG R04807; MetaNetX MNXR109131.
- 5beta-cholestane-3alpha,7alpha,12alpha,26-tetrol + NAD+ → 3alpha,7alpha,12alpha-trihydroxy-5beta-cholestan-26-al + H+ + NADH in the cytosol. MAR01608 (EC 1.14.13.15), encoded by CYP27A1. PMID 1591235, 6338006. KEGG R03507; MetaNetX MNXR108216.
- 3alpha,7alpha,12alpha-trihydroxy-5beta-cholestan-26-al + H2O + NAD+ → 3alpha,7alpha,12alpha-trihydroxy-5beta-cholestanate + 2 H+ + NADH in the cytosol. MAR01611 (EC 1.14.13.15), encoded by CYP27A1. PMID 1591235, 5723340, 5914340. KEGG R03506; MetaNetX MNXR108215.
- 3alpha,7alpha,12alpha-trihydroxy-5beta-cholestanate + ATP + CoA → 25(R)THCA-CoA + AMP + PPi in the cytosol. MAR01627 (EC 6.2.1.7), encoded by SLC27A5 or SLC27A2. PMID 10479480, 10749848, 11980911. KEGG R08733; MetaNetX MNXR112239.
- 3alpha,7alpha,12alpha-trihydroxy-5beta-cholestanate + 2 H+ + NADH ⇌ H2O + NAD+ + 3alpha,7alpha,12alpha-trihydroxy-5beta-cholestan-27-al in the cytosol. Aldehyde Dehydrogenase (NAD+) (EC 1.2.1.3), encoded by ALDH3A1 or ALDH9A1. PMID 1591235.
- H2O + NADP+ + 3alpha,7alpha,12alpha-trihydroxy-5beta-cholestan-27-al → 3alpha,7alpha,12alpha-trihydroxy-5beta-cholestanate + 2 H+ + NADPH in the cytosol. RE2626C, no gene assigned. PMID 9210654, 9660774. MetaNetX MNXR103704. Closed in the default model.
- 5beta-cholestane-3alpha,7alpha,12alpha,27,27-pentaol ⇌ H2O + 3alpha,7alpha,12alpha-trihydroxy-5beta-cholestan-27-al in the cytosol. RE3252C, no gene assigned. PMID 9210654, 9660774. MetaNetX MNXR103852.
- 3alpha,7alpha,12alpha-trihydroxy-5beta-cholestan-26-al + H+ + NADH ⇌ 5beta-cholestane-3alpha,7alpha,12alpha,27-tetraol + NAD+ in the cytosol. MAR01803 (EC 1.14.13.15), encoded by CYP27A1. PMID 9660774. KEGG R03507; MetaNetX MNXR103703.
- 5beta-cholestane-3alpha,7alpha,12alpha,27-tetraol + H+ + NADPH + O2 → 5beta-cholestane-3alpha,7alpha,12alpha,27,27-pentaol + H2O + NADP+ in the cytosol. MAR01804 (EC 1.14.13.-), encoded by CYP2E1 or CYP27A1. PMID 9210654, 9660774. MetaNetX MNXR103851.
- 5beta-cholestane-3alpha,7alpha,12alpha,26-tetrol + H+ + NADPH + O2 → 5beta-cholestane-3alpha,7alpha,12alpha,27,27-pentaol + H2O + NADP+ in the cytosol. RE3251C, no gene assigned. PMID 9210654, 9660774. MetaNetX MNXR103851. Closed in the default model.
- 7alpha,12alpha-dihydroxy-5beta-cholestan-3-one + H+ + NADPH → 5beta-cholestan-3alpha,7alpha,12alpha-triol + NADP+ in the cytosol. MAR01599 (EC 1.1.1.50, 1.1.1.213), encoded by AKR1C2 or AKR1C1 or AKR1C3 or AKR1C4. PMID 1591235, 3459552. KEGG R04825; MetaNetX MNXR105379, MNXR109143.
- 5beta-cholestan-3alpha,7alpha,12alpha-triol + H+ + NADPH + O2 → 5beta-cholestane-3alpha,7alpha,12alpha,26-tetrol + H2O + NADP+ in the mitochondria. MAR01605 (EC 1.14.13.15), encoded by CYP27A1. PMID 1708392, 2019602, 9660774. KEGG R04807; MetaNetX MNXR102264, MNXR109131.
- 5beta-cholestane-3alpha,7alpha,12alpha,26-tetrol + NAD+ → 3alpha,7alpha,12alpha-trihydroxy-5beta-cholestan-26-al + H+ + NADH in the mitochondria. MAR01609 (EC 1.14.13.15), encoded by CYP27A1. KEGG R03507; MetaNetX MNXR102265.
- 3alpha,7alpha,12alpha-trihydroxy-5beta-cholestan-26-al + NADH + O2 → 3alpha,7alpha,12alpha-trihydroxy-5beta-cholestanate + H2O + NAD+ in the mitochondria. MAR01613 (EC 1.14.13.15), encoded by CYP27A1.
- 3alpha,7alpha,12alpha-trihydroxy-5beta-cholestan-27-al + H2O + NADP+ ⇌ 3alpha,7alpha,12alpha-trihydroxy-5beta-cholestanate + 2 H+ + NADPH in the mitochondria. RE2626M, encoded by CYP27A1. PMID 9210654, 9660774.
- 3alpha,7alpha,12alpha-trihydroxy-5beta-cholestanate + 2 H+ + NADH → 3alpha,7alpha,12alpha-trihydroxy-5beta-cholestan-27-al + H2O + NAD+ in the mitochondria. Aldehyde Dehydrogenase (NAD+) (EC 1.2.1.3), encoded by ALDH2 or ALDH1B1 or ALDH7A1. PMID 1591235. Closed in the default model.
- 3alpha,7alpha,12alpha-trihydroxy-5beta-cholestan-27-al + H+ + NADH ⇌ 5beta-cholestane-3alpha,7alpha,12alpha,27-tetraol + NAD+ in the mitochondria. MAR01806 (EC 1.14.13.15), encoded by CYP27A1. PMID 9660774. KEGG R03507.
- 5beta-cholestan-3alpha,7alpha,12alpha-triol + H+ + NADPH + O2 ⇌ 5beta-cholestane-3alpha,7alpha,12alpha,27-tetraol + H2O + NADP+ in the mitochondria. MAR01802 (EC 1.14.13.-), encoded by CYP2E1 or CYP27A1. PMID 9660774, 9660774, 9210654. KEGG R04807.
- 5beta-cholestane-3alpha,7alpha,12alpha,27-tetraol + H+ + NADPH + O2 → 5beta-cholestane-3alpha,7alpha,12alpha,27,27-pentaol + H2O + NADP+ in the mitochondria. MAR01805 (EC 1.14.13.-), encoded by CYP2E1 or CYP27A1. PMID 9210654, 9660774. MetaNetX MNXR103851. Closed in the default model.
- 3alpha,7alpha,12alpha-trihydroxy-5beta-cholestan-27-al + H2O ⇌ 5beta-cholestane-3alpha,7alpha,12alpha,27,27-pentaol in the mitochondria. MAR01807 (EC 1.14.13.15), encoded by CYP27A1. PMID 9210654, 9660774. MetaNetX MNXR103852.
- 5beta-cholestane-3alpha,7alpha,12alpha,26-tetrol + NAD+ ⇌ 3alpha,7alpha,12alpha-trihydroxy-5beta-cholestan-27-al + H+ + NADH in the mitochondria. RE2625M (EC 1.14.13.67), encoded by CYP27A1. PMID 9660774.
- 3alpha,7alpha,12alpha-trihydroxy-5beta-cholestan-26-al + NADPH + O2 → 3alpha,7alpha,12alpha-trihydroxy-5beta-cholestanate + H2O + NADP+ in the mitochondria. MAR01614 (EC 1.14.13.15), encoded by CYP27A1. PMID 1708392, 9660774. KEGG R08761; MetaNetX MNXR102266, MNXR124731.
- 5beta-cholestane-3alpha,7alpha,12alpha,26-tetrol + NADP+ → 3alpha,7alpha,12alpha-trihydroxy-5beta-cholestan-26-al + H+ + NADPH in the mitochondria. MAR01610 (EC 1.14.13.15), encoded by CYP27A1. PMID 1708392, 9660774. MetaNetX MNXR124729, MNXR97377.
- 5beta-cholestane-3alpha,7alpha,12alpha,26-tetrol + H+ + NADPH + O2 → 5beta-cholestane-3alpha,7alpha,12alpha,27,27-pentaol + H2O + NADP+ in the mitochondria. RE3251M, encoded by CYP27A1. PMID 9210654, 9660774. MetaNetX MNXR103851.
- 3alpha,7alpha,12alpha-trihydroxy-5beta-cholestanate + ATP + CoA → 25(R)THCA-CoA + AMP + PPi in the endoplasmic reticulum. MAR01624 (EC 6.2.1.7), encoded by SLC27A5 or SLC27A2. PMID 10198260, 3183523, 8301225. KEGG R08733; MetaNetX MNXR105207, MNXR108978. Closed in the default model.
- 3alpha,7alpha,12alpha-trihydroxy-5beta-cholestanate + ATP + CoA → 25(R)THCA-CoA + AMP + PPi in the peroxisome. MAR01625 (EC 6.2.1.7), encoded by SLC27A5 or SLC27A2. KEGG R08733; MetaNetX MNXR105207.
- 25(R)THCA-CoA → 25(S)THCA-CoA in the peroxisome. MAR01632 (EC 5.1.99.4), encoded by AMACR. PMID 11864182, 11060344, 10709654, 11060344, 11060344. KEGG R08734; MetaNetX MNXR112240.
- 25(S)THCA-CoA + FADH2 + O2 → 3alpha,7alpha,12alpha-trihydroxy-5beta-cholest-24-enoyl-CoA + FAD + 2 H2O in the peroxisome. MAR01638 (EC 1.3.3.6, 1.17.99.-), encoded by ACOX3 or ACOX1.
- 3alpha,7alpha,12alpha-trihydroxy-5beta-cholest-24-enoyl-CoA + H2O → (24R,25R)3alpha,7alpha,12alpha,24-tetrahydroxy-5beta-cholestanoyl-CoA in the peroxisome. MAR01642 (EC 4.2.1.107), encoded by ACAA1 and EHHADH and HSD17B4. PMID 8902629. KEGG R04813; MetaNetX MNXR105377, MNXR109137.
- (24R,25R)3alpha,7alpha,12alpha,24-tetrahydroxy-5beta-cholestanoyl-CoA + NAD+ → 3alpha,7alpha,12alpha-trihydroxy-5beta-24-oxocholestanoyl-CoA + H+ + NADH in the peroxisome. MAR01646 (EC 1.1.1.35, 1.1.1.211), encoded by ACAA1 and EHHADH and HSD17B4. PMID 11330072. KEGG R04812; MetaNetX MNXR105376, MNXR109136.
- 3alpha,7alpha,12alpha-trihydroxy-5beta-24-oxocholestanoyl-CoA + CoA → choloyl-CoA + propanoyl-CoA in the peroxisome. MAR01652 (EC 2.3.1.176, 2.3.1.16), encoded by ACAA1 or SCP2 or MYO5B. PMID 1121274, 11356164, 6378901. KEGG R03719; MetaNetX MNXR104297, MNXR108369.
- choloyl-CoA + H2O → cholate + CoA + H+ in the peroxisome. MAR01663 (EC 3.1.2.27), encoded by ACOT8. PMID 11454857, 10944470, 10817395, 11673457. Rhea 14542, 14541; KEGG R07296; MetaNetX MNXR103558, MNXR110971.
- choloyl-CoA + taurine → CoA + taurocholate in the peroxisome. MAR01667 (EC 2.3.1.65), encoded by BAAT. PMID 10884298, 12239217, 12543708, 15026425, 3741411, 6884990. KEGG R03720; MetaNetX MNXR108370, MNXR96203. Closed in the default model.
- choloyl-CoA + glycine → CoA + glycocholate in the peroxisome. Bile Acid Coenzyme A: Amino Acid N-Acyltransferase (EC 2.3.1.65), encoded by BAAT. MetaNetX MNXR96202. Closed in the default model.
- 3alpha,7alpha,12alpha-trihydroxy-5beta-cholest-24-enoyl-CoA + H+ + NADPH + O2 → 3alpha,7alpha,12alpha-trihydroxy-5beta-24-oxocholestanoyl-CoA + H2O + NADP+ in the peroxisome. Hydroxysteroid (17-Beta) Dehydrogenase 4 (EC 3.10.1.1), encoded by HSD17B4. MetaNetX MNXR100720.
- 25(S)THCA-CoA + O2 → 3alpha,7alpha,12alpha-trihydroxy-5beta-cholest-24-enoyl-CoA + H2O2 in the peroxisome. MAR01639 (EC 1.3.3.6, 1.17.99.-), encoded by ACOX3 or ACOX1. PMID 11356170, 8943006. MetaNetX MNXR105369, MNXR124225.
- 25(R)THCA-CoA → 25(S)THCA-CoA in the mitochondria. MAR01635 (EC 5.1.99.4), encoded by AMACR. PMID 11864182, 11060344, 10709654, 11060344, 11060344. KEGG R08734; MetaNetX MNXR112240.
- 25(S)THCA-CoA + O2 → 3alpha,7alpha,12alpha-trihydroxy-5beta-cholest-24-enoyl-CoA + H2O2 in the mitochondria. MAR01637 (EC 1.3.3.6, 1.17.99.-), encoded by ACOX3 or ACOX1. PMID 10709654. MetaNetX MNXR105369, MNXR124225.
- 3alpha,7alpha,12alpha-trihydroxy-5beta-24-oxocholestanoyl-CoA + CoA → choloyl-CoA + propanoyl-CoA in the mitochondria. MAR01653 (EC 2.3.1.176, 2.3.1.16), encoded by ACAA1 or SCP2 or MYO5B. PMID 1121274, 11356164, 6378901. KEGG R03719; MetaNetX MNXR104297, MNXR108369.
- choloyl-CoA + H2O → cholate + CoA + H+ in the mitochondria. MAR01662 (EC 3.1.2.27), encoded by ACOT8. PMID 11454857, 10944470, 10817395, 11673457. Rhea 14542, 14541; KEGG R07296; MetaNetX MNXR103558, MNXR110971.
- H2O + propanoyl-CoA → CoA + H+ + propanoate in the mitochondria. MAR03799 (EC 3.1.2.2), encoded by ACOT7 or ACOT2 or BAAT or ACOT4 or ACOT1 or ACOT6. PMID 11013297, 11013297. Rhea 40104, 40103; MetaNetX MNXR103712. Closed in the default model.
- ATP [cytosol] + choloyl-CoA [cytosol] + H2O [cytosol] → ADP [cytosol] + choloyl-CoA [peroxisome] + H+ [cytosol] + Pi [cytosol]. MAR01659, encoded by IDH3G or PDZD4 or ABCD1 or SLC6A8 or PNCK or DUSP9 or SSR4 or SRPK3 or BCAP31 or PLXNB3 or L1CAM. PMID 18619829. MetaNetX MNXR106313. Closed in the default model.
- choloyl-CoA + H2O → cholate + CoA + H+ in the cytosol. MAR01660 (EC 3.1.2.27), encoded by ACOT8. PMID 10884298. Rhea 14542, 14541; KEGG R07296; MetaNetX MNXR103558, MNXR110971.
- cholate + H2O + NADP+ → 3alpha,12alpha-dihydroxy-5beta-cholanate + H+ + NADPH + O2 in the cytosol. MAR01830 (EC 1.14.13.17), encoded by CYP7A1. PMID 12393855, 11344576. MetaNetX MNXR103610.
- 3alpha,12alpha-dihydroxy-5beta-cholanate + ATP + CoA ⇌ AMP + deoxycholoyl-CoA + PPi in the cytosol. MAR01832 (EC 6.2.1.7), encoded by SLC27A5 or SLC27A2. PMID 6639941. MetaNetX MNXR103707.
- CoA + H+ + taurodeoxycholate ⇌ deoxycholoyl-CoA + taurine in the cytosol. MAR01835 (EC 2.3.1.65), encoded by BAAT. PMID 11980911, 11980911, 10884298. MetaNetX MNXR103561.
- deoxycholoyl-CoA + glycine → CoA + glycodeoxycholate in the cytosol. MAR10069, no gene assigned. Closed in the default model.
- glycodeoxycholate + PAPS → H+ + PAP + Glycodeoxycholic acid 3-sulfate in the cytosol. Glycodeoxycholic acid sulfotransferase (EC 2.8.2.14), encoded by SULT2A1. PMID 16949895, 19131563, 25210150. Closed in the default model.
- PAPS + taurolithocholate ⇌ H+ + PAP + sulfotaurolithocholate in the cytosol. MAR01843 (EC 2.8.2.14), encoded by SULT2A1. KEGG R03987; MetaNetX MNXR108572.
- choloyl-CoA + taurine → CoA + taurocholate in the cytosol. MAR01668 (EC 2.3.1.65), encoded by BAAT. PMID 10884298, 12239217, 12543708, 15026425, 3741411, 6884990. KEGG R03720; MetaNetX MNXR108370, MNXR96203.
- PAPS + taurocholate → H+ + PAP + Taurocholic acid 3-sulfate in the cytosol. Taurocholic acid sulfotransferase (EC 2.8.2.14), encoded by SULT2A1. PMID 16949895, 19131563, 25210150. Closed in the default model.
- chenodeoxycholoyl-CoA + taurine → CoA + taurochenodeoxycholate in the cytosol. MAR01723 (EC 2.3.1.65), encoded by BAAT. PMID 12810727, 6884990. KEGG R08745.
- NADPH + O2 + taurochenodeoxycholate → H2O + NADP+ + Taurohyocholic acid; N-(3alpha,6alpha,7alpha-Trihydroxy-5beta-cholan-24-oyl)taurine in the cytosol. Taurochenodeoxycholic acid 6alpha-hydroxylase (EC 1.14.13.97), encoded by CYP3A4. PMID 10216279, 17263554. Closed in the default model.
- PAPS + taurochenodeoxycholate → H+ + PAP + Taurochenodeoxycholic acid 3-sulfate in the cytosol. Taurochenodeoxycholic acid sulfotransferase (EC 2.8.2.14), encoded by SULT2A1. PMID 16949895, 19131563, 25210150. Closed in the default model.
- AMP + H+ + PPi + taurolithocholate ⇌ ATP + lithocholate + taurine in the cytosol. MAR01841 (EC 6.2.1.-, 2.3.1.65), encoded by BAAT. PMID 11980911, 11980911.
- 2 H+ + lithocholate + NADPH + O2 → H2O + hyodeoxycholate + NADP+ in the cytosol. MAR01838 (EC 1.14.13.97), encoded by CYP3A4. KEGG R07206; MetaNetX MNXR110894.
- hyodeoxycholate + UDP-glucuronate → H+ + UDP + Hyodeoxycholic acid-24glucuronide, HDCA-24G in the cytosol. UDP-Glucuronosyltransferase (UGT) cytosolic (hyodeoxycholic acid) (EC 2.4.1.17), encoded by UGT2A3 or UGT2A1 or UGT1A3. PMID 10529008, 8244999, 21995321, 23756265. Closed in the default model.
- hyodeoxycholate + UDP-glucuronate → H+ + UDP + Hyodeoxycholic acid-6glucuronide, HDCA-6G in the cytosol. UDP-Glucuronosyltransferase (UGT) cytosolic (hyodeoxycholic acid) (EC 2.4.1.17), encoded by UGT2A3 or UGT2B4 or UGT2B7 or UGT2A1. PMID 10529008, 8244999, 23756265. Closed in the default model.
- ATP + CoA + hyodeoxycholate → AMP + H+ + PPi + hyodeoxycholoyl-CoA in the cytosol. MAR10121 (EC 6.2.1.7), no gene assigned.
- H2O + hyodeoxycholoyl-CoA → CoA + hyodeoxycholate in the cytosol. MAR10122, no gene assigned. Closed in the default model.
- taurine + hyodeoxycholoyl-CoA → CoA + H+ + tauro-hyodeoxycholic acid in the cytosol. MAR10123, no gene assigned. Closed in the default model.
- glycine + hyodeoxycholoyl-CoA → CoA + H+ + glycohyodeoxycholic acid in the cytosol. MAR10124, no gene assigned.
- H+ + lithocholate + NADPH + O2 → 3alpha,12alpha-dihydroxy-5beta-cholanate + H2O + NADP+ in the cytosol. MAR01839 (EC 1.14.13.95), encoded by CYP8B1. PMID 11980911. MetaNetX MNXR103708. Closed in the default model.
- 3alpha,12alpha-dihydroxy-5beta-cholanate + glycine + H+ → glycodeoxycholate + H2O in the cytosol. MAR01834 (EC 3.5.1.24), no gene assigned. KEGG R04486; MetaNetX MNXR108918. Closed in the default model.
- 3alpha,12alpha-dihydroxy-5beta-cholanate + H+ + NADPH + O2 → 2 H2O + NADP+ + 3-dehydro-Deoxycholate in the cytosol. 3-dehydro-deoxycholic acid formation (EC 1.14.13.97), encoded by CYP3A4. PMID 15708356, 17263554. Closed in the default model.
- 3alpha,12alpha-dihydroxy-5beta-cholanate + UDP-glucuronate → UDP + Deoxycholic acid-24glucuronide, CDA-24G in the cytosol. UDP-Glucuronosyltransferase (UGT) cytosolic (deoxycholic acid) (EC 2.4.1.17), encoded by UGT2B7 or UGT2A1. PMID 23756265, 21995321. Closed in the default model.
- 3alpha,12alpha-dihydroxy-5beta-cholanate + UDP-glucuronate → UDP + Deoxycholic acid-3glucuronide, CDA-3G in the cytosol. UDP-Glucuronosyltransferase (UGT) cytosolic (deoxycholic acid) (EC 2.4.1.17), encoded by UGT2B7 or UGT2A1. PMID 23756265, 21995321. Closed in the default model.
- 3alpha,12alpha-dihydroxy-5beta-cholanate + PAPS → H+ + PAP + Deoxycholic acid 3-sulfate in the cytosol. Deoxycholic acid sulfotransferase (EC 2.8.2.14), encoded by SULT2A1. PMID 16949895, 19131563, 25210150. Closed in the default model.
- AMP + glycolithocholate + H+ + PPi ⇌ ATP + glycine + lithocholate in the cytosol. MAR01844 (EC 6.2.1.-, 2.3.1.65), encoded by BAAT. PMID 11980911, 11980911.
- choloyl-CoA + glycine → CoA + glycocholate in the cytosol. MAR01670 (EC 2.3.1.65), encoded by BAAT. PMID 10884298, 12239217, 12543708, 15026425, 3741411, 6884990. KEGG R03718; MetaNetX MNXR108368, MNXR96202.
- glycocholate + PAPS → H+ + PAP + Glycocholic acid 3-sulfate in the cytosol. Glycocholic acid sulfotransferase (EC 2.8.2.14), encoded by SULT2A1. PMID 16949895, 19131563, 25210150. Closed in the default model.
- chenodeoxycholoyl-CoA + glycine → CoA + glycochenodeoxycholate in the cytosol. MAR01722 (EC 2.3.1.65), encoded by BAAT. PMID 12810727, 6884990. KEGG R08744; MetaNetX MNXR96206. Closed in the default model.
- glycochenodeoxycholate + PAPS → H+ + PAP + Glycochenodeoxycholic acid 3-sulfate in the cytosol. Glycochenodeoxycholic acid sulfotransferase (EC 2.8.2.14), encoded by SULT2A1. PMID 16949895, 19131563, 25210150. Closed in the default model.
- glycine + Ursodeoxycholyl Coenzyme A → CoA + glycoursodeoxycholate in the cytosol. Formation of Glycoursodeoxycholate, encoded by BAAT. PMID 11344576, 6631218. Closed in the default model.
- ATP [cytosol] + glycoursodeoxycholate [cytosol] + H2O [cytosol] → ADP [cytosol] + glycoursodeoxycholate [extracellular] + H+ [cytosol] + Pi [cytosol]. Transport of Bile Acid, Glycoursodeoxycholate, Active Transport, encoded by ABCB11 or ABCC3 or ABCC11. PMID 19498215. Rhea 50069, 50068.
- glycoursodeoxycholate + PAPS → H+ + PAP + Glycoursodeoxycholic acid 3-sulfate in the cytosol. Glycoursodeoxycholic acid sulfotransferase (EC 2.8.2.14), encoded by SULT2A1. PMID 16949895, 19131563, 25210150. Closed in the default model.
- glycine + hyocholoyl-CoA → CoA + H+ + glycohyocholic acid in the cytosol. MAR10108, no gene assigned. PMID 12810727, 6884990.
- glycine + dehydrocholoyl-CoA → CoA + H+ + glycodehydrocholic acid in the cytosol. MAR10114, no gene assigned. PMID 12810727, 6884990.
- glycine + ursodeoxycholoyl-CoA → CoA + glycoursodeoxycholate in the cytosol. MAR10131, no gene assigned.
- H+ + lithocholate + NADPH + O2 → 2 H2O + NADP+ + 3-dehydro-Lithocholate in the cytosol. 3-dehydro-lithocholic acid formation (EC 1.14.13.97), encoded by CYP3A4. PMID 15708356, 17263554. Closed in the default model.
- lithocholate + UDP-glucuronate → UDP + Lithocholic acid-24glucuronide, CDCA-24G in the cytosol. UDP-Glucuronosyltransferase (UGT) cytosolic (lithocholic acid) (EC 2.4.1.17), encoded by UGT2A3 or UGT2B7 or UGT2A1 or UGT1A3. PMID 17058234, 23756265, 25210150. Closed in the default model.
- lithocholate + UDP-glucuronate → UDP + Lithocholic acid-3glucuronide, CDCA-3G in the cytosol. UDP-Glucuronosyltransferase (UGT) cytosolic (lithocholic acid) (EC 2.4.1.17), encoded by UGT2A3 or UGT2B7 or UGT2A1. PMID 17058234, 23756265, 25210150, 16749861, 10529008, 21995321. Closed in the default model.
- lithocholate + PAPS → H+ + PAP + Lithocholic acid 3-sulfate in the cytosol. Lithocholic acid sulfotransferase (EC 2.8.2.14), encoded by SULT2A1. PMID 16949895, 19131563, 25210150. Closed in the default model.
- taurine + Ursodeoxycholyl Coenzyme A → CoA + tauroursodeoxycholate in the cytosol. Formation of Tauroursodeoxycholate, encoded by BAAT. PMID 11344576, 6631218.
- ATP [cytosol] + H2O [cytosol] + tauroursodeoxycholate [cytosol] → ADP [cytosol] + H+ [cytosol] + Pi [cytosol] + tauroursodeoxycholate [extracellular]. Transport of Bile Acid, Tauroursodeoxycholate, Active Transport, encoded by ABCB11 or ABCC3 or ABCC11. PMID 19498215. Rhea 50073, 50072.
- PAPS + tauroursodeoxycholate → H+ + PAP + Tauroursodeoxycholic acid 3-sulfate in the cytosol. Tauroursodeoxycholic acid sulfotransferase (EC 2.8.2.14), encoded by SULT2A1. PMID 16949895, 19131563, 25210150. Closed in the default model.
- taurine + omega-muricholoyl-CoA → CoA + H+ + tauro-omega-muricholic acid in the cytosol. MAR10099, no gene assigned. PMID 12810727, 6884990.
- taurine + hyocholoyl-CoA → CoA + H+ + taurohyocholic acid in the cytosol. MAR10107, no gene assigned. PMID 12810727, 6884990.
- taurine + dehydrocholoyl-CoA → CoA + H+ + taurodehydrocholic acid in the cytosol. MAR10113, no gene assigned. PMID 12810727, 6884990.
- taurine + ursodeoxycholoyl-CoA → CoA + tauroursodeoxycholate in the cytosol. MAR10130, no gene assigned. Closed in the default model.
- cholate + H+ + NADPH + O2 → 2 H2O + NADP+ + 3-Dehydrocholic acid; 3oxo-7alpha,12alpha-Dihydroxy-5beta-cholan-24-oic acid in the cytosol. 3-dehydrocholic acid formation (EC 1.14.13.97), encoded by CYP3A4. PMID 15708356, 17263554. Closed in the default model.
- cholate + UDP-glucuronate → UDP + Cholic acid-24glucuronide, CA-24G in the cytosol. UDP-Glucuronosyltransferase (UGT) cytosolic (cholic acid) (EC 2.4.1.17), encoded by UGT2A1. PMID 10529008, 8244999, 21995321, 23756265. Closed in the default model.
- cholate + PAPS → H+ + PAP + Cholic acid 3-sulfate in the cytosol. Cholic acid sulfotransferase (EC 2.8.2.14), encoded by SULT2A1. PMID 16949895, 19131563, 25210150. Closed in the default model.
- 7alpha-hydroxycholest-4-en-3-one + H+ + NADPH → 7alpha-hydroxy-5beta-cholestan-3-one + NADP+ in the cytosol. MAR01673 (EC 1.3.1.3, 1.3.99.6), encoded by AKR1D1. PMID 7508385. Rhea 46641, 46640; KEGG R04817; MetaNetX MNXR109138, MNXR124222.
- 7alpha-hydroxy-5beta-cholestan-3-one + H+ + NADPH → 5beta-cholestane-3alpha,7alpha-diol + NADP+ in the cytosol. MAR01676 (EC 1.1.1.213, 1.1.1.50), encoded by AKR1C2 or AKR1C1 or AKR1C3 or AKR1C4. PMID 1554355, 1591235, 3459552. KEGG R04819; MetaNetX MNXR105378, MNXR109140. Closed in the default model.
- 5beta-cholestane-3alpha,7alpha-diol + H+ + NADPH + O2 → 5beta-cholestane-3alpha,7alpha,26-triol + H2O + NADP+ in the cytosol. MAR01681 (EC 1.14.13.15), encoded by CYP27A1. PMID 1708392, 2019602, 9660774. MetaNetX MNXR124746.
- 5beta-cholestane-3alpha,7alpha-diol + H+ + NADPH + O2 → H2O + NADP+ + 5beta-cholestane-3alpha,7alpha,27-triol in the cytosol. RE1826C (EC 1.1.1.1), no gene assigned. PMID 11454857. MetaNetX MNXR103553. Closed in the default model.
- NAD+ + 5beta-cholestane-3alpha,7alpha,27-triol → 3alpha,7alpha-dihydroxy-5beta-cholestan-26-al + H+ + NADH in the cytosol. RE1804C (EC 1.5.3.11), no gene assigned. PMID 9660774. MetaNetX MNXR103540. Closed in the default model.
- 3alpha,7alpha-dihydroxy-5beta-cholestan-26-al + H+ + NADH → 5beta-cholestane-3alpha,7alpha,26-triol + NAD+ in the cytosol. MAR01684 (EC 1.1.1.1), encoded by ADHFE1 or ADH6 or ADH1A or ADH7 or ADH1B or ADH5 or ADH4 or ADH1C. PMID 5487878, 6338006, 6379302. KEGG R04805; MetaNetX MNXR105375, MNXR109129. Closed in the default model.
- 3alpha,7alpha-dihydroxy-5beta-cholestan-26-al + H2O + NAD+ → 3alpha,7alpha-dihydroxy-5beta-cholestanate + 2 H+ + NADH in the cytosol. MAR01692 (EC 1.2.1.3), encoded by ALDH3A2 or ALDH2 or ALDH1B1 or ALDH9A1 or ALDH7A1. PMID 11182138, 8155713, 9538213. KEGG R04506; MetaNetX MNXR108934. Closed in the default model.
- 3alpha,7alpha-dihydroxy-5beta-cholestanate + ATP + CoA → 25(R)DHCA-CoA + AMP + PPi in the cytosol. MAR01697 (EC 6.2.1.28, 6.2.1.7), encoded by SLC27A5 or SLC27A2. PMID 10479480, 10749848, 11980911. KEGG R08738; MetaNetX MNXR124747.
- 25(R)DHCA-CoA + CoA + O2 → chenodeoxycholoyl-CoA + H2O + propanoyl-CoA in the cytosol. Propionyl Coenzyme A C2-Trimethyltridecanoyltransferase (EC 2.3.1.154), no gene assigned. PMID 10706581. MetaNetX MNXR103560. Closed in the default model.
- chenodeoxycholoyl-CoA + H2O → chenodiol + CoA + H+ in the cytosol. MAR01718 (EC 3.1.2.2), encoded by ACOT7 or ACOT2 or BAAT or ACOT4 or ACOT1 or ACOT6. PMID 11673457, 11454857, 10944470, 10817395. KEGG R03974; MetaNetX MNXR103559. Closed in the default model.
- AMP + chenodeoxycholoyl-CoA + PPi ⇌ ATP + chenodiol + CoA in the cytosol. MAR01726 (EC 6.2.1.7), encoded by SLC27A5 or SLC27A2. PMID 10749848, 10884298, 15026425, 438652, 6173037. KEGG R08743; MetaNetX MNXR103559, MNXR105363.
- chenodiol + PAPS → H+ + PAP + sulfochenodeoxycholate in the cytosol. MAR01729 (EC 2.8.2.14), encoded by SULT2A1. Closed in the default model.
- H2O + sulfochenodeoxycholate → chenodiol + H+ + sulfate in the cytosol. MAR01730 (EC 3.1.6.2), encoded by STS. PMID 1606923, 10049998.
- 3alpha,7alpha-dihydroxy-5beta-cholestan-26-al + H2O + NADP+ → 3alpha,7alpha-dihydroxy-5beta-cholestanate + 2 H+ + NADPH in the cytosol. RE1807C (EC 5.3.3.8), no gene assigned. PMID 9660774. MetaNetX MNXR103542. Closed in the default model.
- 7alpha-hydroxy-5beta-cholestan-3-one + H+ + NADH → 5beta-cholestane-3alpha,7alpha-diol + NAD+ in the cytosol. MAR01678 (EC 1.1.1.50), encoded by AKR1C4. PMID 1554355, 1591235, 3459552. KEGG R04818; MetaNetX MNXR109139, MNXR95668.

Subsystem: Bile acid biosynthesis